One subsystem of Mycoplasma_genitalium_G37_[WGS]_SEED_model (yw595/SEED), a genome-scale metabolic model of Mycoplasmoides genitalium G37: 6 reactions and 9 genes.
The model file names no subsystems; reactions are grouped by the subsystem or pathway that their identifiers have in BiGG, VMH, KEGG or MetaCyc, so a group may be only a fragment of its pathway.

- deoxyribose-1-phosphate ⇌ deoxyribose-5-phosphate in the cytosol. 2-Deoxy-D-ribose 1-phosphate 1,5-phosphomutase (EC 5.4.2.7), encoded by AUTOCOMPLETION.
- deoxyribose-5-phosphate ⇌ Acetaldehyde + Glyceraldehyde3-phosphate in the cytosol. 2-Deoxy-D-ribose-5-phosphate acetaldehyde-lyase (EC 4.1.2.4), encoded by peg.225 and peg.226.
- Glyceraldehyde3-phosphate + Sedoheptulose7-phosphate ⇌ ribose-5-phosphate + D-Xylulose5-phosphate in the cytosol. Sedoheptulose-7-phosphate:D-glyceraldehyde-3-phosphate (EC 2.2.1.1), encoded by peg.248 and peg.249 and peg.250.
- ATP + ribose-5-phosphate ⇌ AMP + PRPP in the cytosol. ATP:D-ribose-5-phosphate pyrophosphotransferase (EC 2.7.6.1), encoded by peg.235.
- ribose-5-phosphate ⇌ D-Ribulose5-phosphate in the cytosol. D-Ribose-5-phosphate ketol-isomerase (EC 5.3.1.6), encoded by peg.107.
- D-Ribulose5-phosphate ⇌ D-Xylulose5-phosphate in the cytosol. D-Ribulose-5-phosphate 3-epimerase (EC 5.1.3.1), encoded by peg.163.

Subsystem: Pentose phosphate pathway